1262695.0 (lanl/friendlyNets): genome-scale metabolic model of Alistipes sp. CAG:435
File 1262695.0.xml in the GitHub repository lanl/friendlyNets.

The model has 853 reactions, 855 metabolites and 449 genes. Metabolites by compartment: cytosol 779, extracellular space 76.
The model file names no subsystems; reactions are grouped by the subsystem or pathway that their identifiers have in BiGG, VMH, KEGG or MetaCyc, so a group may be only a fragment of its pathway.

Subsystems (reactions, genes):
- Reactions with no subsystem: 203, 156
- Transport: 85, 34
- Exchange and demand reactions: 79, 0
- Purine metabolism: 56, 34
- Pyrimidine metabolism: 55, 30
- Fatty acid biosynthesis: 25, 14
- Lipopolysaccharide biosynthesis: 18, 10
- Histidine metabolism: 14, 13
- Porphyrin and chlorophyll metabolism: 14, 2
- Alanine, aspartate and glutamate metabolism: 14, 17
- Terpenoid backbone biosynthesis: 13, 7
- Folate biosynthesis: 12, 9
- Nicotinate and nicotinamide metabolism: 12, 12
- Pentose and glucuronate interconversions: 11, 8
- Glycine, serine and threonine metabolism: 11, 14
- Phenylalanine, tyrosine and tryptophan biosynthesis: 11, 8
- Ubiquinone and other terpenoid-quinone biosynthesis: 11, 3
- Glycolysis / Gluconeogenesis: 10, 11
- Arginine and proline metabolism: 10, 6
- Pentose phosphate pathway: 10, 11
- Fructose and mannose metabolism: 9, 9
- Amino sugar and nucleotide sugar metabolism: 9, 7
- Starch and sucrose metabolism: 8, 12
- One carbon pool by folate: 8, 6
- Citrate cycle (TCA cycle): 7, 10
- Galactose metabolism: 7, 5
- Cysteine and methionine metabolism: 7, 7
- Peptidoglycan biosynthesis: 6, 4
- Glycerophospholipid metabolism: 6, 9
- biotin biosynthesis I: 6, 6
- Streptomycin biosynthesis: 5, 7
- Lysine biosynthesis: 5, 4
- Vitamin B6 metabolism: 4, 4
- superpathway of chorismate metabolism: 4, 2
- Pantothenate and CoA biosynthesis: 4, 3
- Biotin metabolism: 4, 1
- Valine, leucine and isoleucine degradation: 3, 1
- D-Glutamine and D-glutamate metabolism: 3, 3
- Thiamine metabolism: 3, 4
- ubiquinol-8 biosynthesis (eukaryotic): 3, 0
- glycine biosynthesis II: 3, 0
- Methane metabolism: 2, 2
- glycerol-3-phosphate to cytochrome bo oxidase electron transfer: 2, 3
- Phenylalanine metabolism: 2, 4
- Valine, leucine and isoleucine biosynthesis: 2, 1
- Propanoate metabolism: 2, 2
- Riboflavin metabolism: 2, 1
- Carbon fixation in photosynthetic organisms: 2, 3
- Aminobenzoate degradation: 2, 2
- Glutathione metabolism: 2, 1
- ATP biosynthesis: 2, 6
- D-Alanine metabolism: 2, 2
- Glyoxylate and dicarboxylate metabolism: 2, 2
- Sulfur metabolism: 2, 1
- Glycerolipid metabolism: 2, 2
- long-chain fatty acid activation: 2, 4
- Tryptophan metabolism: 2, 1
- Lipid A-core biosynthesis (E. coli K-12): 2, 0
- L-histidine degradation II: 2, 0
- L-methionine biosynthesis I: 2, 0
- D-arabinose degradation II: 1, 1
- Taurine and hypotaurine metabolism: 1, 1
- glycerol degradation I: 1, 1
- rubber biosynthesis: 1, 1
- Butanoate metabolism: 1, 4
- Pyruvate metabolism: 1, 1
- acetoin degradation: 1, 1
- aerobic respiration I (cytochrome c): 1, 3
- Styrene degradation: 1, 1
- beta-Alanine metabolism: 1, 1
- superpathway of histidine, purine, and pyrimidine biosynthesis: 1, 1
- 9-decynoate biosynthesis: 1, 2
- muropeptide degradation: 1, 1
- sedoheptulose bisphosphate bypass: 1, 1
- superpathway of purine nucleotides de novo biosynthesis II: 1, 1
- pyruvate fermentation to acetate and lactate I: 1, 1
- S-methyl-5'-thioadenosine degradation III: 1, 1
- methylerythritol phosphate pathway I: 1, 1
- glycogen degradation I: 1, 1
- Nitrogen metabolism: 1, 0
- Lysine degradation: 1, 0
- L-lysine degradation VII: 1, 0
- superpathway of (Kdo)2-lipid A biosynthesis: 1, 0
- trehalose biosynthesis I: 1, 0
- pyridoxal 5'-phosphate biosynthesis II: 1, 0
- mixed acid fermentation: 1, 0
- L-cysteine degradation II: 1, 0

Biomass reaction biomass: 0.00280616 Heme + 0.00280616 Siroheme + 0.00280616 Spermidine + 0.0311453 Phosphatidylglycerol dioctadecanoyl + 0.00280616 Sulfate + 0.00280616 Mn2+ + 0.00280616 Zn2+ + 0.00280616 Pyridoxal phosphate + 0.00280616 GSH + 0.0250106 core oligosaccharide lipid A + 0.0311453 Stearoylcardiolipin (B. subtilis) + 0.0472019 L-Tryptophan + 0.00280616 Calomide + 0.00280616 Tetrahydrofolate + 0.00280616 Ubiquinone-8 + 0.00280616 Fe2+ + 0.0250106 Peptidoglycan polymer (n subunits) + 0.00280616 Menaquinone 8 + 0.00280616 Riboflavin + 0.00280616 NAD + 40.1102 ATP + 0.219088 L-Glutamate + 0.0908319 UTP + 0.00280616 FMN + 0.00280616 CoA + 0.0311453 phosphatidylethanolamine dioctadecanoyl + 0.427934 L-Alanine + DNA replication + 0.211073 L-Threonine + 0.00280616 10-Formyltetrahydrofolate + 0.00280616 BIOT + 0.00280616 ACP + 0.246697 L-Arginine + 0.00280616 S-Adenosyl-L-methionine + 0.0157642 TTP + Protein biosynthesis + 0.135407 GTP + 0.375389 L-Leucine + 0.00280616 Co2+ + 0.00280616 Cu2+ + 0.200831 L-Aspartate + 0.184355 L-Proline + 0.0841036 CTP + 0.00280616 2-Demethylmenaquinone 8 + 0.241799 L-Isoleucine + 0.219088 L-Glutamine + 0.00280616 NADP + 0.00280616 5-Methyltetrahydrofolate + 0.00280616 Ca2+ + 0.50987 Glycine + 0.154519 L-Phenylalanine + RNA transcription + 0.00280616 Putrescine + 0.0162769 dCTP + 0.200831 L-Asparagine + 0.127801 L-Methionine + 0.00280616 UDP-N-acetylglucosamine + 0.0157642 dATP + 0.00280616 Cl- + 0.352233 L-Valine + 0.0250106 Bactoprenyl diphosphate + 0.120677 L-Tyrosine + 0.0162769 dGTP + 0.00280616 fe3 + 0.0761465 L-Cysteine + 0.00280616 TPP + 0.0792636 L-Histidine + 35.5403 H2O + 0.00280616 FAD + 0.179456 L-Serine + 0.00280616 K+ + 0.285438 L-Lysine + 0.00280616 Mg => 0.00280616 apo-ACP + Biomass + 0.00280616 Dimethylbenzimidazole + 0.00280616 Cobinamide + 40 ADP + 40 H+ + 0.4846 PPi + 39.9972 Phosphate + 0.0250106 Peptidoglycan polymer (n-1 subunits)